One subsystem of KBase model GCF_001558935.1, a genome-scale metabolic model of Citrobacter amalonaticus: 9 reactions and 6 genes.
The model file names no subsystems; reactions are grouped by the subsystem or pathway that their identifiers have in BiGG, VMH, KEGG or MetaCyc, so a group may be only a fragment of its pathway.

1. D-ribulose 5-phosphate formate-lyase (L-3,4-dihydroxybutan-2-one 4-phosphate-forming), EC 4.1.99.12
   D-Ribulose5-phosphate => Formate + H+ + 3-4-dihydroxy-2-butanone4-phosphate  (cytosol)
   Genes: AL524_RS23415 and AL524_RS14355
   KEGG R07281

2. 5-amino-6-(D-ribitylamino)uracil butanedionetransferase, EC 2.5.1.78
   4--1-D-Ribitylamino-5-aminouracil + 3-4-dihydroxy-2-butanone4-phosphate <=> 2 H2O + Phosphate + H+ + 6-7-Dimethyl-8--1-D-ribityllumazine  (cytosol)
   Genes: AL524_RS21055
   KEGG R04457

3. 6,7-Dimethyl-8-(1-D-ribityl)lumazine:6,7-dimethyl-8-(1-D-ribityl)lumazine 2,3-butanediyltransferase, EC 2.5.1.9
   H+ + 2 6-7-Dimethyl-8--1-D-ribityllumazine => Riboflavin + 4--1-D-Ribitylamino-5-aminouracil  (cytosol)
   Genes: AL524_RS16055
   KEGG R00066

4. ATP:riboflavin 5'-phosphotransferase, EC 2.7.1.26
   ATP + Riboflavin <=> ADP + FMN + H+  (cytosol)
   Genes: AL524_RS22625
   KEGG R00549

5. ATP:FMN adenylyltransferase, EC 2.7.7.2
   ATP + FMN => PPi + FAD  (cytosol)
   Genes: AL524_RS22625
   KEGG R00161

6. GTP 7,8-8,9-dihydrolase (diphosphate-forming), EC 3.5.4.25
   3 H2O + GTP => PPi + Formate + 3 H+ + 2,5-Diamino-6-(5'-phosphoribosylamino)-4-pyrimidineone  (cytosol)
   Genes: AL524_RS14355
   KEGG R00425

7. 2,5-Diamino-6-hydroxy-4-(5-phosphoribosylamino)-pyrimidine 2-aminohydrolase, EC 3.5.4.26
   H2O + H+ + 2,5-Diamino-6-(5'-phosphoribosylamino)-4-pyrimidineone => NH3 + 5-Amino-6--5-phosphoribosylaminouracil  (cytosol)
   Genes: AL524_RS21060
   KEGG R03459

8. 5-amino-6-(5-phosphoribitylamino)uracil:NADP+ 1'-oxidoreductase, EC 1.1.1.193
   NADP + 5-Amino-6--5-phosphoribitylaminouracil <=> NADPH + H+ + 5-Amino-6--5-phosphoribosylaminouracil  (cytosol)
   Genes: AL524_RS21060
   KEGG R03458

9. pyrimidine phosphatase, EC 3.1.3.-, 3.1.3.104
   H2O + 5-Amino-6--5-phosphoribitylaminouracil => Phosphate + 4--1-D-Ribitylamino-5-aminouracil  (cytosol)
   KEGG R07280

Subsystem: Riboflavin metabolism